Lactobacillus plantarum strain DmCS_001 (Tjmoutinho/Lactobacillus): Alanine, aspartate and glutamate metabolism
Organism: Lactiplantibacillus plantarum
14 reactions and 19 genes.
The model file names no subsystems; reactions are grouped by the subsystem or pathway that their identifiers have in BiGG, VMH, KEGG or MetaCyc, so a group may be only a fragment of its pathway.

1. Succinate-semialdehyde:NADP+ oxidoreductase, EC 1.2.1.16, 1.2.1.79
   H2O + NADP + 4-Oxobutanoate => NADPH + Succinate + 2 H+  (cytosol)
   Genes: 1590_._143_._peg_._2605

2. N-Acetyl-L-aspartate amidohydrolase, EC 3.5.1.15
   H2O + N-Acetyl-L-aspartate <=> Acetate + L-Aspartate  (cytosol)
   Genes: 1590_._143_._peg_._1391

3. L-aspartate:L-glutamine amido-ligase (AMP-forming), EC 6.3.5.4
   H2O + ATP + L-Aspartate + L-Glutamine => PPi + AMP + L-Glutamate + 2 H+ + L-Asparagine  (cytosol)
   Genes: 1590_._143_._peg_._1531 or 1590_._143_._peg_._2610

4. L-Glutamate:ammonia ligase (ADP-forming), EC 6.3.1.2
   ATP + NH3 + L-Glutamate => ADP + Phosphate + L-Glutamine + H+  (cytosol)
   Genes: 1590_._143_._peg_._2957

5. L-Glutamate:NADP+ oxidoreductase (deaminating), EC 1.4.1.3, 1.4.1.4
   H2O + NADP + L-Glutamate <=> NADPH + NH3 + 2-Oxoglutarate + H+  (cytosol)
   Genes: 1590_._143_._peg_._1754

6. L-Aspartate:2-oxoglutarate aminotransferase, EC 2.6.1.1
   2-Oxoglutarate + L-Aspartate <=> L-Glutamate + Oxaloacetate  (cytosol)
   Genes: 1590_._143_._peg_._1302 or 1590_._143_._peg_._2812 or 1590_._143_._peg_._31 or 1590_._143_._peg_._33 or 1590_._143_._peg_._650 or 1590_._143_._peg_._651

7. L-glutamate 1-carboxy-lyase (4-aminobutanoate-forming), EC 4.1.1.15
   L-Glutamate + H+ => CO2 + GABA  (cytosol)
   Genes: 1590_._143_._peg_._2057

8. L-Asparagine amidohydrolase, EC 3.5.1.1, 3.5.1.38
   H2O + L-Asparagine => NH3 + L-Aspartate  (cytosol)
   Genes: 1590_._143_._peg_._606

9. L-Aspartate:ammonia ligase (AMP-forming), EC 6.3.1.1, 6.3.5.4
   ATP + NH3 + L-Aspartate => PPi + AMP + 2 H+ + L-Asparagine  (cytosol)
   Genes: 1590_._143_._peg_._1551

10. L-Citrulline:L-aspartate ligase (AMP-forming), EC 6.3.4.5
   ATP + L-Aspartate + Citrulline <=> PPi + AMP + 2 H+ + L-Argininosuccinate  (cytosol)
   Genes: 1590_._143_._peg_._1266

11. 2-(Nomega-L-arginino)succinate arginine-lyase (fumarate-forming), EC 4.3.2.1
   L-Argininosuccinate <=> L-Arginine + Fumarate  (cytosol)
   Genes: 1590_._143_._peg_._1267

12. L-Aspartate ammonia-lyase, EC 3.5.1.38, 4.3.1.1
   L-Aspartate <=> NH3 + Fumarate  (cytosol)
   Genes: 1590_._143_._peg_._1440

13. Succinate-semialdehyde:NAD+ oxidoreductase, EC 1.2.1.16, 1.2.1.24
   H2O + NAD + 4-Oxobutanoate => NADH + Succinate + 2 H+  (cytosol)
   Genes: 1590_._143_._peg_._2605

14. Carbon-dioxide:ammonia ligase (ADP-forming,carbamate-phosphorylating), EC 6.3.4.16, 6.3.4.16-
   H2O + 2 ATP + CO2 + NH3 <=> 2 ADP + Phosphate + 3 H+ + Carbamoylphosphate  (cytosol)
   Genes: 1590_._143_._peg_._761